One subsystem of Pseudomonas_aeruginosa_F22031_SEED_model (liaochen1988/Source_code_for_Pseudomonas_Metabolomics_Paper), a genome-scale metabolic model of Pseudomonas aeruginosa: 4 reactions and 4 genes.
The model file names no subsystems; reactions are grouped by the subsystem or pathway that their identifiers have in BiGG, VMH, KEGG or MetaCyc, so a group may be only a fragment of its pathway.

1. glutamate racemase, EC 5.1.1.3
   L-Glutamate <=> D-Glutamate  (cytosol_0)
   Genes: fig|287.6613.peg.5226 or fig|287.6613.peg.5896

2. D glutamate hydro lyase cyclizing 5 oxo D proline forming, EC 4.2.1.48
   D-Glutamate <=> H2O + 5-Oxo-D-proline  (cytosol_0)
   Genes: fig|287.6613.peg.1938 or fig|287.6613.peg.1610

3. UDP-N-acetylmuramoyl-L-alanine:D-glutamate ligase(ADP-forming), EC 6.3.2.9
   ATP + UDP-N-acetylmuramoyl-L-alanine + D-Glutamate => H+ + Phosphate + ADP + UDP-N-acetylmuramoyl-L-alanyl-D-glutamate  (cytosol_0)
   Genes: unknown gene

4. UDP-N-acetylmuramate:L-alanine ligase (ADP-forming), EC 6.3.2.8
   L-Alanine + ATP + UDP-MurNAc => UDP-N-acetylmuramoyl-L-alanine + ADP + H+ + Phosphate  (cytosol_0)
   Genes: unknown gene

Genes: fig|287.6613.peg.1938, fig|287.6613.peg.1610, fig|287.6613.peg.5226, fig|287.6613.peg.5896

Subsystem: D-Glutamine and D-glutamate metabolism